Transport in an organism or community that the file does not name
Subsystem of ZS_bin_17_pep (JianfengLiu1/Biohydrogen_GEMs_iMeta), a genome-scale metabolic model of an organism or community that the file does not name. It holds 52 reactions and 25 genes.
The model file names no subsystems; reactions are grouped by the subsystem or pathway that their identifiers have in BiGG, VMH, KEGG or MetaCyc, so a group may be only a fragment of its pathway.

1. N acetyl D mannosamine proton symport
   N-Acetyl-D-mannosamine [extracellular space] + H+ [extracellular space] => N-Acetyl-D-mannosamine [cytosol] + H+ [cytosol]

2. Adenosine transport in via proton symport
   Adenosine [extracellular space] + H+ [extracellular space] => Adenosine [cytosol] + H+ [cytosol]
   Genes: ZS_bin_17_GM001135

3. L-aspartate transport via ABC system, EC 3.6.3.21
   L-Aspartate [extracellular space] + ATP [cytosol] + H2O [cytosol] => ADP [cytosol] + L-Aspartate [cytosol] + H+ [cytosol] + Phosphate [cytosol]
   Genes: ZS_bin_17_GM000243

4. Cytochrome c peroxidase
   2 Ferrocytochrome c C42H53FeN8O6S2 [cytosol] + Hydrogen peroxide [periplasm] => 2 Ferricytochrome c C42H52FeN8O6S2 [cytosol] + 2 H2O [periplasm]
   Genes: ZS_bin_17_GM001162

5. Cytosine transport in via proton symport
   Cytosine [extracellular space] + H+ [extracellular space] => Cytosine [cytosol] + H+ [cytosol]

6. Cys Gly transport in via symport
   Cys Gly [extracellular space] + H+ [extracellular space] => Cys Gly [cytosol] + H+ [cytosol]

7. Cytidine transport in via proton symport
   Cytidine [extracellular space] + H+ [extracellular space] => Cytidine [cytosol] + H+ [cytosol]
   Genes: ZS_bin_17_GM001135

8. Major Facilitator(MFS) TCDB:2.A.1.14.6
   Chloride [extracellular space] <=> Chloride [cytosol]
   Genes: ZS_bin_17_GM001285

9. Copper transport via ABC system, EC 3.6.3.4
   ATP [cytosol] + Copper [extracellular space] + H2O [cytosol] => ADP [cytosol] + Copper [cytosol] + H+ [cytosol] + Phosphate [cytosol]

10. Iron (II) transport via ABC system
   ATP [cytosol] + Fe2+ [extracellular space] + H2O [cytosol] => ADP [cytosol] + Fe2+ [cytosol] + H+ [cytosol] + Phosphate [cytosol]
   Genes: ZS_bin_17_GM000362 or ZS_bin_17_GM000453

11. Iron (III) transport via ABC system, EC 3.6.3.30
   ATP [cytosol] + Iron (Fe3+) [extracellular space] + H2O [cytosol] => ADP [cytosol] + Iron (Fe3+) [cytosol] + H+ [cytosol] + Phosphate [cytosol]
   Genes: ZS_bin_17_GM000452

12. D galactose transport in via proton symport
   D-Galactose [extracellular space] + H+ [extracellular space] => D-Galactose [cytosol] + H+ [cytosol]
   Genes: ZS_bin_17_GM001438

13. L-glutamine transport via ABC system, EC 3.6.3.21
   ATP [cytosol] + L-Glutamine [extracellular space] + H2O [cytosol] => ADP [cytosol] + L-Glutamine [cytosol] + H+ [cytosol] + Phosphate [cytosol]
   Genes: ZS_bin_17_GM000243

14. Glucan transport via ATP transporter
   ATP [cytosol] + Beta-1,3/1,4-glucan (Barley, n=6, Glc beta1->3,4 Glc) [extracellular space] + H2O [cytosol] => ADP [cytosol] + Beta-1,3/1,4-glucan (Barley, n=6, Glc beta1->3,4 Glc) [cytosol] + H+ [cytosol] + Phosphate [cytosol]

15. Glucan transport via ATP transporter
   ATP [cytosol] + Beta-1,3/1,4-glucan (Barley, n=4, Glc beta1->3,4 Glc) [extracellular space] + H2O [cytosol] => ADP [cytosol] + Beta-1,3/1,4-glucan (Barley, n=4, Glc beta1->3,4 Glc) [cytosol] + H+ [cytosol] + Phosphate [cytosol]

16. L-glutamate transport via ABC system, EC 3.6.3.21
   ATP [cytosol] + L-Glutamate [extracellular space] + H2O [cytosol] => ADP [cytosol] + L-Glutamate [cytosol] + H+ [cytosol] + Phosphate [cytosol]
   Genes: ZS_bin_17_GM000243

17. Glycine betaine transport via proton symport, reversible
   Glycine betaine [extracellular space] + H+ [extracellular space] => Glycine betaine [cytosol] + H+ [cytosol]

18. Glutathione transport
   ATP [cytosol] + Reduced glutathione [extracellular space] + H2O [cytosol] => ADP [cytosol] + Reduced glutathione [cytosol] + H+ [cytosol] + Phosphate [cytosol]
   Genes: ZS_bin_17_GM000243

19. H2s transport (diffusion)
   Hydrogen sulfide [cytosol] <=> Hydrogen sulfide [extracellular space]
   Genes: none (spontaneous)

20. L histidine reversible transport via proton symport
   H+ [extracellular space] + L-Histidine [extracellular space] => H+ [cytosol] + L-Histidine [cytosol]

21. L isoleucine reversible transport via proton symport
   H+ [extracellular space] + L-Isoleucine [extracellular space] => H+ [cytosol] + L-Isoleucine [cytosol]

22. L leucine reversible transport via proton symport
   H+ [extracellular space] + L-Leucine [extracellular space] => H+ [cytosol] + L-Leucine [cytosol]

23. Lipoate transport via proton symport
   H+ [extracellular space] + Lipoate [extracellular space] => H+ [cytosol] + Lipoate [cytosol]
   Genes: ZS_bin_17_GM001189

24. Laminoribiose transport via ABC-transporter
   ATP [cytosol] + H2O [cytosol] + Laminaribiose [extracellular space] => ADP [cytosol] + H+ [cytosol] + Laminaribiose [cytosol] + Phosphate [cytosol]

25. Maltotriose transport via ABC system, EC 3.6.3
   ATP [cytosol] + H2O [cytosol] + Maltotriose [extracellular space] => ADP [cytosol] + H+ [cytosol] + Maltotriose [cytosol] + Phosphate [cytosol]

26. Mannotetraose transport via ABC transporter
   ATP [cytosol] + H2O [cytosol] + Mannotetraose [extracellular space] => ADP [cytosol] + H+ [cytosol] + Mannotetraose [cytosol] + Phosphate [cytosol]

27. D-methionine transport via ABC system
   ATP [cytosol] + H2O [cytosol] + D-Methionine [extracellular space] => ADP [cytosol] + H+ [cytosol] + D-Methionine [cytosol] + Phosphate [cytosol]
   Genes: ZS_bin_17_GM000243

28. L-methionine transport via ABC system
   ATP [cytosol] + H2O [cytosol] + L-Methionine [extracellular space] => ADP [cytosol] + H+ [cytosol] + L-Methionine [cytosol] + Phosphate [cytosol]
   Genes: ZS_bin_17_GM000243

29. Magnesium transport in/out via permease (no H+)
   Magnesium [cytosol] <=> Magnesium [extracellular space]
   Genes: ZS_bin_17_GM000440 or ZS_bin_17_GM000603 or ZS_bin_17_GM001407

30. Manganese transport via ABC system, EC 3.6.3.35
   ATP [cytosol] + H2O [cytosol] + Manganese [extracellular space] => ADP [cytosol] + H+ [cytosol] + Manganese [cytosol] + Phosphate [cytosol]
   Genes: ZS_bin_17_GM000926

31. NADH: quinone oxidoreductas, NQR-type
   4 H+ [cytosol] + Sodium [cytosol] + NADH [cytosol] + Ubiquinone-8 [cytosol] => 3 H+ [periplasm] + Sodium [periplasm] + NAD+ [cytosol] + Ubiquinol-8 [cytosol]
   Genes: ZS_bin_17_GM000390 and ZS_bin_17_GM000441 and ZS_bin_17_GM000442 and ZS_bin_17_GM000443

32. Phosphate transport via ABC system, EC 3.6.3.27
   ATP [cytosol] + H2O [cytosol] + Phosphate [extracellular space] => ADP [cytosol] + H+ [cytosol] + 2 Phosphate [cytosol]
   Genes: ZS_bin_17_GM000610 or (ZS_bin_17_GM000610 and ZS_bin_17_GM000611 and ZS_bin_17_GM000612 and ZS_bin_17_GM000613)

33. Inorganic diphosphatase (sodium translocation)
   H2O [cytosol] + Sodium [cytosol] + Diphosphate [cytosol] => H+ [cytosol] + Sodium [extracellular space] + 2 Phosphate [cytosol]
   Genes: ZS_bin_17_GM000662

34. Diphosphate transport in via ABC system
   ATP [cytosol] + H2O [cytosol] + Diphosphate [extracellular space] => ADP [cytosol] + H+ [cytosol] + Phosphate [cytosol] + Diphosphate [cytosol]
   Genes: ZS_bin_17_GM000610

35. Riboflavin transport in via proton symport
   H+ [extracellular space] + Riboflavin C17H20N4O6 [extracellular space] => H+ [cytosol] + Riboflavin C17H20N4O6 [cytosol]

36. Siderophore Mediated Iron Acquisition: Staphyloferrin B transport via ABC
   ATP [cytosol] + H2O [cytosol] + Iron bound extracellular staphyloferrin A [extracellular space] => ADP [cytosol] + Fe2+ [cytosol] + H+ [cytosol] + Phosphate [cytosol] + Staphyloferrin A [cytosol]
   Genes: ZS_bin_17_GM000453

37. Siderophore Mediated Iron Acquisition: Staphyloferrin A export
   ATP [cytosol] + H2O [cytosol] + Staphyloferrin A [cytosol] => ADP [cytosol] + H+ [cytosol] + Phosphate [cytosol] + Staphyloferrin A [extracellular space]
   Genes: ZS_bin_17_GM000453

38. Sulfate transport via ABC system, EC 3.6.3.25
   ATP [cytosol] + H2O [cytosol] + Sulfate [extracellular space] => ADP [cytosol] + H+ [cytosol] + Phosphate [cytosol] + Sulfate [cytosol]
   Genes: ZS_bin_17_GM000243

39. Thymidine transport in via proton symport
   H+ [extracellular space] + Thymidine [extracellular space] => H+ [cytosol] + Thymidine [cytosol]
   Genes: ZS_bin_17_GM001135

40. Trehalose transport via PEP:Pyr PTS, EC 2.7.1.69
   Phosphoenolpyruvate [cytosol] + Trehalose [extracellular space] => Pyruvate [cytosol] + Alpha,alpha'-Trehalose 6-phosphate [cytosol]

41. L tryptophan reversible transport via proton symport
   H+ [extracellular space] + L-Tryptophan [extracellular space] => H+ [cytosol] + L-Tryptophan [cytosol]

42. Tetradecanoate transport via proton symport
   H+ [periplasm] + Tetradecanoate (n-C14:0) [periplasm] => H+ [cytosol] + Tetradecanoate (n-C14:0) [cytosol]

43. L valine reversible transport via proton symport
   H+ [extracellular space] + L-Valine [extracellular space] => H+ [cytosol] + L-Valine [cytosol]

44. Acetoin transport via ABC system
   R Acetoin [extracellular space] + ATP [cytosol] + H2O [cytosol] => R Acetoin [cytosol] + ADP [cytosol] + H+ [cytosol] + Phosphate [cytosol]
   Genes: ZS_bin_17_GM000526 or ZS_bin_17_GM001007

45. Acetoin efflux  via ABC system
   R Acetoin [cytosol] + ATP [cytosol] + H2O [cytosol] => R Acetoin [extracellular space] + ADP [cytosol] + H+ [cytosol] + Phosphate [cytosol]
   Genes: ZS_bin_17_GM001007

46. Cobalt (Co+2) transport via diffusion (extracellular to cytoplasm)
   Co2+ [cytosol] <=> Co2+ [extracellular space]
   Genes: ZS_bin_17_GM000440 or ZS_bin_17_GM000603

47. Cobalt transport via ABC system
   ATP [cytosol] + Co2+ [extracellular space] + H2O [cytosol] => ADP [cytosol] + Co2+ [cytosol] + H+ [cytosol] + Phosphate [cytosol]
   Genes: ZS_bin_17_GM000708

48. Nickel transport via ABC system, EC 3.6.3.24
   ATP [cytosol] + H2O [cytosol] + Nickel [extracellular space] => ADP [cytosol] + H+ [cytosol] + Nickel [cytosol] + Phosphate [cytosol]
   Genes: ZS_bin_17_GM000243

49. Nickel transport in/out via permease(noH+)
   Nickel [cytosol] <=> Nickel [extracellular space]
   Genes: ZS_bin_17_GM000440

Boundary reactions, extracellular space, both ways: Methanethiol; Coenzyme A.

Boundary reactions, cytosol, both ways: Diacetyl.